# Cardiolipin Biosynthesis CL(i-12:0/i-22:0/i-12:0/a-21:0) (SMP0054406, PW055314)

Organism: Homo sapiens
Category: Disease

## Reactions
1. NADH + Dihydroxyacetone phosphate + Hydrogen Ion => NAD + Glycerol 3-phosphate; catalysed by Glycerol-3-phosphate dehydrogenase [NAD(+)], cytoplasmic (GPD1)
2. Isododecanoyl-CoA + Glycerol 3-phosphate => Coenzyme A + LPA(i-12:0/0:0); catalysed by Glycerol-3-phosphate acyltransferase 1, mitochondrial (GPAM)
3. LPA(i-12:0/0:0) + Isodocosanoyl-CoA => Coenzyme A + PA(i-12:0/i-22:0); catalysed by 1-acyl-sn-glycerol-3-phosphate acyltransferase epsilon (AGPAT5)
4. PA(i-12:0/i-22:0) + Cytidine triphosphate => CDP-DG(i-12:0/i-22:0) + Pyrophosphate; catalysed by Phosphatidate cytidylyltransferase 2 (CDS2); EC 2.7.7.41
5. CDP-DG(i-12:0/i-22:0) + Glycerol 3-phosphate => Cytidine monophosphate + PGP(i-12:0/i-22:0); catalysed by CDP-diacylglycerol--glycerol-3-phosphate 3-phosphatidyltransferase, mitochondrial (PGS1); EC 2.7.8.5
6. Water + PGP(i-12:0/i-22:0) => PG(i-12:0/i-22:0) + Phosphate; catalysed by Phosphatidylglycerophosphatase and protein-tyrosine phosphatase 1 (PTPMT1)
7. PG(i-12:0/i-22:0) + CDP-DG(i-12:0/a-21:0) => Cytidine monophosphate + CL(i-12:0/i-22:0/i-12:0/a-21:0); catalysed by Cardiolipin synthase (CRLS1)

## Linked pathways
Glycolysis via Dihydroxyacetone phosphate

## Proteins
Phosphatidate cytidylyltransferase 2 (CDS2, O95674); Cardiolipin synthase (CRLS1, Q9UJA2); CDP-diacylglycerol--glycerol-3-phosphate 3-phosphatidyltransferase, mitochondrial (PGS1, Q32NB8); Glycerol-3-phosphate acyltransferase 1, mitochondrial (GPAM, Q9HCL2); Glycerol-3-phosphate dehydrogenase [NAD(+)], cytoplasmic (GPD1, P21695); Phosphatidylglycerophosphatase and protein-tyrosine phosphatase 1 (PTPMT1, Q8WUK0); 1-acyl-sn-glycerol-3-phosphate acyltransferase epsilon (AGPAT5, Q9NUQ2)

## Metabolites
CDP-DG(i-12:0/a-21:0); CDP-DG(i-12:0/i-22:0); CL(i-12:0/i-22:0/i-12:0/a-21:0); Coenzyme A; Cytidine monophosphate; Cytidine triphosphate; Dihydroxyacetone phosphate; Glycerol 3-phosphate; Hydrogen Ion; Isodocosanoyl-CoA; Isododecanoyl-CoA; LPA(i-12:0/0:0); NAD; NADH; PA(i-12:0/i-22:0); PG(i-12:0/i-22:0); PGP(i-12:0/i-22:0); Phosphate; Pyrophosphate; Water

## Description
Cardiolipin (CL) is an important component of the inner mitochondrial membrane where it constitutes about 20% of the total lipid composition. It is essential for the optimal function of numerous enzymes that are involved in mitochondrial energy metabolism. (Wikipedia) Cardiolipin biosynthesis occurs mainly in the mitochondria, but there also exists an alternative synthesis route for CDP-diacylglycerol that takes place in the endoplasmic reticulum. This second route may supplement this pathway. All membrane-localized enzymes are coloured dark green in the image. First, dihydroxyacetone phosphate (or glycerone phosphate) from glycolysis is used by the cytosolic enzyme glycerol-3-phosphate dehydrogenase [NAD(+)] to synthesize sn-glycerol 3-phosphate. Second, the mitochondrial outer membrane enzyme glycerol-3-phosphate acyltransferase esterifies an acyl-group to the sn-1 position of sn-glycerol 3-phosphate to form 1-acyl-sn-glycerol 3-phosphate (lysophosphatidic acid or LPA). Third, the enzyme 1-acyl-sn-glycerol-3-phosphate acyltransferase converts LPA into phosphatidic acid (PA or 1,2-diacyl-sn-glycerol 3-phosphate) by esterifying an acyl-group to the sn-2 position of the glycerol backbone. PA is then transferred to the inner mitochondrial membrane to continue cardiolipin synthesis. Fourth, magnesium-dependent phosphatidate cytidylyltransferase catalyzes the conversion of PA into CDP-diacylglycerol. Fifth, CDP-diacylglycerol--glycerol-3-phosphate 3-phosphatidyltransferase synthesizes phosphatidylglycerophosphate (PGP). Sixth, phosphatidylglycerophosphatase and protein-tyrosine phosphatase dephosphorylates PGP to form phosphatidylglycerol (PG). Last, cardiolipin synthase catalyzes the synthesis of cardiolipin by transferring a phosphatidyl group from a second CDP-diacylglycerol to PG. It requires a divalent metal cation cofactor. Newly synthesized cardiolipins undergo remodeling, a process carried out by the enzyme tafazzin. A mutated tafazzin gene disrupts this post-synthetic remodeling and causes Barth syndrome (BTHS), an X-linked human disease (PMID: 16973164). BTHS patients seem to lack acyl specificity and consequently, many potential cardiolipin species can exist (PMID: 16226238).

## References
PMID 16678169, PMID 21173190, PMID 22409430, PMID 18238778, PMID 16460752, PMID 24549054, PMID 7772607, PMID 14702039, PMID 17974005